AGORA2 Pseudoalteromonas arctica A 37 1 2: Aminosugar metabolism
Organism: Pseudoalteromonas arctica A 37 1 2
9 reactions and 8 genes.
Reactions are grouped by the subsystem they have in other AGORA2 strains.

reaction | equation | compartment | EC | gene rule | PMID
AHEXASE3: Hexosaminidase | N,N-diacetylchitobiose + H2O <-> 2 N-acetyl-D-glucosamine | cytoplasm | 3.2.1.52 | PARC_RS17640 | -
GF6PTA: Glutamine-Fructose-6-Phosphate Transaminase | D-Fructose 6-phosphate + L-glutamine -> D-Glucosamine 6-phosphate + L-glutamate | cytoplasm | 2.6.1.16 | glmS | -
UAGDP: UDP-N-Acetylglucosamine Diphosphorylase | N-Acetyl-D-glucosamine 1-phosphate + H+ + UTP -> Diphosphate + UDP-N-acetyl-alpha-D-glucosamine(2-) | cytoplasm | 2.7.7.23 | glmU and glmU | -
UAG2E: UDP-N-acetylglucosamine 2-epimerase | UDP-N-acetyl-alpha-D-glucosamine(2-) <-> UDP-N-acetyl-D-mannosamine | cytoplasm | 5.1.3.14 | wecB or wecB | -
UACMAMAT: beta-1,4-N-acetylmannosaminyltransferase | UDP-N-acetyl-D-mannosamine + Undecaprenyl diphospho N-acetyl-glucosamine <-> N-Acetyl-beta-D-mannosaminyl-1,4-N-acetyl-D- glucosaminyldiphosphoundecaprenol + H+ + UDP | cytoplasm | 2.4.1.187 | PARC_RS10390 | -
UAG2EMA: UDP-N-acetyl-D-glucosamine 2-epimerase (Hydrolysis) | H2O + UDP-N-acetyl-alpha-D-glucosamine(2-) <-> N-acetyl-D-mannosamine + H+ + UDP | cytoplasm | 3.2.1.183, 5.1.3.14, 5.1.3.7 | wecB or wecB | -
UAG4E: UDP-N-Acetylglucosamine 4-Epimerase | UDP-N-acetyl-alpha-D-glucosamine(2-) <-> UDP-N-acetyl-D-galactosamine(2-) | cytoplasm | 5.1.3.7 | galE or galE or galE | -
UAGAAT: UDP-N-acetylglucosamine acyltransferase | (R)-3-Hydroxytetradecanoyl-[acyl-carrier protein] + UDP-N-acetyl-alpha-D-glucosamine(2-) <-> acyl carrier protein + UDP-3-O-(3-hydroxytetradecanoyl)-N-acetylglucosamine | cytoplasm | 2.3.1.129 | lpxA | -
UAGCVT_r: UDP-N-acetylglucosamine 1-carboxyvinyltransferase (EC 2.5.1.7) | Phosphoenolpyruvate + UDP-N-acetyl-alpha-D-glucosamine(2-) <-> phosphate + UDP-N-acetyl-3-O-(1-carboxyvinyl)-D-glucosamine | cytoplasm | 2.5.1.7 | murA | -

Genes: PARC_RS17640, glmS, PARC_RS10390, wecB, galE, lpxA, murA, glmU